Generated by homology with MetaCyc database (JunGeng/Microbiota-D3): C4 photosynthetic carbon assimilation cycle, NAD-ME type
Organism: Odoribacter splanchnicus DSM 20712
3 reactions and 4 genes.

reaction | equation | compartment | EC | gene rule | PMID
ALANINE-AMINOTRANSFERASE-RXN: alanine aminotransferase;alanine:2-oxoglutarate aminotransferase;alanine transaminase;glutamatemdashpyruvate aminotransferase;L-alanine:2-oxoglutarate aminotransferase | 2-oxoglutarate + L-alanine <-> L-glutamate + pyruvate | system | 2.6.1.2 | CKW01_RS13780 or CKW01_RS16710 | -
ASPAMINOTRANS-RXN: aspartate aminotransferase;aspartate transaminase | 2-oxoglutarate + L-aspartate <-> L-glutamate + oxaloacetate | system | 2.6.1.1 | CKW01_RS02535 | -
MALATE-DEH-RXN: malate dehydrogenase;malate dehydrogenase (NAD-linked);malate dehydrogenase (NAD) | (S)-malate + NAD+ <-> NADH + oxaloacetate + H+ | system | 1.1.1.37 | mdh | -